One subsystem of Path2Models BMID000000140656, a genome-scale metabolic model of Clostridium difficile (strain 630): 1 reaction and 4 genes.
The model assigns no subsystems; reactions are grouped by the KEGG pathway of their KEGG reaction, so a group may be only a fragment of its pathway. Arrows are two-way because the pipeline did not curate directions.

1. Acetyl-CoA:carbon-dioxide ligase (ADP-forming), EC 6.4.1.2
   H(+) + malonyl-CoA(5-) + ADP + phosphate <=> acetyl-CoA(4-) + ATP + bicarbonate  (intracellular)
   Genes: CD630_19360 or CD630_19370 or CD630_19380 or CD630_19390
   KEGG R00742

Genes: CD630_19360, CD630_19370, CD630_19380, CD630_19390

Subsystem: Aflatoxin biosynthesis